# Cardiolipin Biosynthesis CL(20:4(5Z,8Z,11Z,14Z)/20:5(5Z,8Z,11Z,14Z,17Z)/20:2(11Z,14Z)/16:1(9Z)) (SMP0337882)

Organism: Mus musculus
Category: Metabolite Pathway / Metabolic

## Summary
Cardiolipin (CL) is an important component of the inner mitochondrial membrane where it constitutes about 20% of the total lipid composition. It is essential for the optimal function of numerous enzymes that are involved in mitochondrial energy metabolism (Wikipedia). Cardiolipin biosynthesis occurs mainly in the mitochondria, but there also exists an alternative synthesis route for CDP-diacylglycerol that takes place in the endoplasmic reticulum. This second route may supplement this pathway. All membrane-localized enzymes are coloured dark green in the image. First, dihydroxyacetone phosphate (or glycerone phosphate) from glycolysis is used by the cytosolic enzyme glycerol-3-phosphate dehydrogenase [NAD(+)] to synthesize sn-glycerol 3-phosphate. Second, the mitochondrial outer membrane enzyme glycerol-3-phosphate acyltransferase esterifies an acyl-group to the sn-1 position of sn-glycerol 3-phosphate to form 1-acyl-sn-glycerol 3-phosphate (lysophosphatidic acid or LPA). Third, the enzyme 1-acyl-sn-glycerol-3-phosphate acyltransferase converts LPA into phosphatidic acid (PA or 1,2-diacyl-sn-glycerol 3-phosphate) by esterifying an acyl-group to the sn-2 position of the glycerol backbone. PA is then transferred to the inner mitochondrial membrane to continue cardiolipin synthesis. Fourth, magnesium-dependent phosphatidate cytidylyltransferase catalyzes the conversion of PA into CDP-diacylglycerol. Fifth, CDP-diacylglycerol--glycerol-3-phosphate 3-phosphatidyltransferase synthesizes phosphatidylglycerophosphate (PGP). Sixth, phosphatidylglycerophosphatase and protein-tyrosine phosphatase dephosphorylates PGP to form phosphatidylglycerol (PG). Last, cardiolipin synthase catalyzes the synthesis of cardiolipin by transferring a phosphatidyl group from a second CDP-diacylglycerol to PG. It requires a divalent metal cation cofactor.

## References
PMID 3027100, PMID 3755721, PMID 3015943, PMID 1721057, PMID 16682971, PMID 16141072